Ectocarpus_Saccharina_orthofinder (natJimenez/eukaryo_methods): 3-hydroxy-4-methyl-anthranilate biosynthesis II
Organism: an organism or community that the file does not name
3 reactions and 4 genes.

reaction | equation | compartment | EC | gene rule | PMID
RXN-8665: tryptophan 2,3-dioxygenase | L-tryptophan + oxygen => N-formylkynurenine | cytosol | - | CBN76840.1 | -
ARYLFORMAMIDASE-RXN: kynurenine formamidase | N-formylkynurenine + H2O => formate + H+ + L-kynurenine | cytosol | - | CBN75770.1 | -
KYNURENINE-3-MONOOXYGENASE-RXN: kynurenine 3-monooxygenase | oxygen + H+ + L-kynurenine + NADPH => 3-hydroxy-L-kynurenine + H2O + NADP+ | cytosol | - | (CBN74662.1) or (CBJ26418.1) | -

Genes: CBN75770.1, CBN74662.1, CBJ26418.1, CBN76840.1